Model Exported from COBRA Toolbox (qLSLab/integrate): Cofactor and Prosthetic Group Biosynthesis
Organism: an organism or community that the file does not name
10 reactions and 11 genes.
The model file names no subsystems; reactions are grouped by the subsystem or pathway that their identifiers have in BiGG, VMH, KEGG or MetaCyc, so a group may be only a fragment of its pathway.

- glutamatec + ATPc + cysteinec → ADPc + Hc + Pic + gammaglutamylcysteinec in the cytoplasm. GCL (EC 6.3.2.2), encoded by HGNC:4311 and HGNC:4312.
- ATPc + glycinec + gammaglutamylcysteinec → ADPc + Hc + Pic + GSHc in the cytoplasm. GSS (EC 6.3.2.3), encoded by HGNC:4624.
- Hc + NADPHc + GSSGc → NADPc + 2 GSHc in the cytoplasm. cGSRnadph (EC 1.8.1.7), encoded by HGNC:4623.
- ATPc + Hc + FMNc → Ppic + FADc in the cytoplasm. FLAD1 (EC 2.7.7.2), encoded by HGNC:24671. Closed in the default model.
- Hc + NADPHc + dihydrofolatec → NADPc + THFc in the cytoplasm. cDHFR2 (EC 1.5.1.3), encoded by HGNC:2861.
- aspartatec + Hc → CO2c + bAlac in the cytoplasm. Aspartate 1-decarboxylase (EC 4.1.1.11, 4.1.1.15), encoded by HGNC:4092.
- ATPc + riboflavinc → ADPc + Hc + FMNc in the cytoplasm. RFK (EC 2.7.1.26), encoded by HGNC:30324. Closed in the default model.
- isopentenylpPPc → Dimethylallyl diphosphate in the cytoplasm. Isopentenyl-diphosphate D-isomerase (EC 5.3.3.2), encoded by HGNC:5387 or HGNC:23487.
- isopentenylpPPc + Dimethylallyl diphosphate → Ppic + Geranyl diphosphate in the cytoplasm. Dimethylallyltranstransferase (EC 2.5.1.1), encoded by HGNC:4249.
- isopentenylpPPc + Geranyl diphosphate → Ppic + farnesylPPc in the cytoplasm. Geranyltranstransferase (EC 2.5.1.10), encoded by HGNC:4249.

Genes: HGNC:4311, HGNC:4312, HGNC:4624, HGNC:4623, HGNC:30324, HGNC:24671, HGNC:2861, HGNC:5387, HGNC:23487, HGNC:4249, HGNC:4092